Pathway: Quorum sensing - Neisseria mucosa ATCC 19696
KEGG pathway nmj02024
Organism: Neisseria mucosa ATCC 19696 (Prokaryotes > Bacteria > Betaproteobacteria > Neisseria)
Derived from the reference map by orthology, which does not show that the pathway is active here.
Class: Cellular Processes > Cellular community - prokaryotes

[Interactions and regulation (reference wiring, genes placed by orthology)]
NM96_00890 [qseC] activates NM96_00895 [qseB] by phosphorylation.
NM96_07690 [luxS] is linked to R-THMF (relation type not given).

[Genes]
NM96_07690: S-ribosylhomocysteine lyase [K07173; EC 4.4.1.21]
NM96_06305: RNA chaperone Hfq [K03666]
NM96_03985: anthranilate synthase component I [K01657; EC 4.1.3.27]
NM96_04870: aminodeoxychorismate/anthranilate synthase component II [K01658; EC 4.1.3.27]
NM96_00250: 3-deoxy-7-phosphoheptulonate synthase [K01626; EC 2.5.1.54]
NM96_00890: two-component sensor histidine kinase [K07645; EC 2.7.13.3]
NM96_00895: two-component system response regulator QseB [K07666]
NM96_01850: long-chain-fatty-acid--CoA ligase [K01897; EC 6.2.1.3]
NM96_06440: long-chain fatty acid--CoA ligase [K01897; EC 6.2.1.3]
NM96_06460: transcriptional repressor [K09823]
ribA (NM96_02185): GTP cyclohydrolase II [K01497; EC 3.5.4.25]
ribD (NM96_00440): bifunctional diaminohydroxyphosphoribosylaminopyrimidine deaminase/5-amino-6-(5-phosphoribosylamino)uracil reductase RibD [K11752; EC 3.5.4.26, 1.1.1.193]
NM96_03680: transporter [K18139]
NM96_08365: multidrug transporter [K18139]
NM96_13070: hypothetical protein [K18139]
NM96_06855: peptide ABC transporter substrate-binding protein [K15580]
NM96_06875: oligopeptide ABC transporter permease OppB [K15581]
NM96_06880: oligopeptide ABC transporter permease OppC [K15582]
NM96_06885: ABC transporter ATP-binding protein [K10823]
NM96_13635: membrane protein insertase YidC [K03217]
secE (NM96_12255): preprotein translocase subunit SecE [K03073]
NM96_10125: preprotein translocase subunit SecG [K03075]
NM96_10245: preprotein translocase subunit SecY [K03076]
yajC (NM96_07985): preprotein translocase subunit YajC [K03210]
NM96_07165: preprotein translocase subunit SecA [K03070; EC 7.4.2.8]
NM96_11240: signal recognition particle-docking protein FtsY [K03110]
NM96_00235: protein-export chaperone SecB [K03071]
NM96_10095: signal recognition particle protein [K03106; EC 3.6.5.4]
